A KEGG organism pathway
Organism: Helicobacter pylori Puno135 (Prokaryotes > Bacteria > Campylobacterota > Helicobacter)
Projected from a reference pathway through KEGG orthologs, so not all of it need apply to this organism.

## Reaction sequence 1
(1) D-Fructose 6-phosphate + D-Glyceraldehyde 3-phosphate <=> D-Erythrose 4-phosphate + D-Xylulose 5-phosphate (R01067, EC 2.2.1.1). Catalysed by transketolase: HPPN135_01845.
(2) D-Erythrose 4-phosphate + D-Fructose 6-phosphate <=> Sedoheptulose 7-phosphate + D-Glyceraldehyde 3-phosphate. Sedoheptulose 7-phosphate + D-Glyceraldehyde 3-phosphate <=> D-Erythrose 4-phosphate + D-Fructose 6-phosphate (R08575, EC 2.2.1.2). Catalysed by transaldolase: HPPN135_07570.
(3) Sedoheptulose 7-phosphate + D-Glyceraldehyde 3-phosphate <=> D-Ribose 5-phosphate + D-Xylulose 5-phosphate (R01641, EC 2.2.1.1). Catalysed by transketolase: HPPN135_01845.
(4) D-Xylulose 5-phosphate <=> D-Ribulose 5-phosphate. D-Ribulose 5-phosphate <=> D-Xylulose 5-phosphate (R01529, EC 5.1.3.1). Catalysed by ribulose-phosphate 3-epimerase: HPPN135_07825.
(5) D-Ribulose 5-phosphate <=> D-Ribose 5-phosphate. D-Ribose 5-phosphate <=> D-Ribulose 5-phosphate (R01056, EC 5.3.1.6). Catalysed by ribose 5-phosphate isomerase B: HPPN135_02830.

## Reaction sequence 2
(1) beta-D-Glucose 6-phosphate <=> D-Glucono-1,5-lactone 6-phosphate. beta-D-Glucose 6-phosphate + NADP+ <=> D-Glucono-1,5-lactone 6-phosphate + NADPH + H+ (R02736, EC 1.1.1.363, 1.1.1.49). Catalysed by glucose-6-phosphate 1-dehydrogenase: HPPN135_05620.
(2) D-Glucono-1,5-lactone 6-phosphate <=> 6-Phospho-D-gluconate. D-Glucono-1,5-lactone 6-phosphate + H2O <=> 6-Phospho-D-gluconate (R02035, EC 3.1.1.31). Catalysed by 6-phosphogluconolactonase: HPPN135_05625.
(3) 6-Phospho-D-gluconate <=> 2-Dehydro-3-deoxy-6-phospho-D-gluconate. 6-Phospho-D-gluconate <=> 2-Dehydro-3-deoxy-6-phospho-D-gluconate + H2O (R02036, EC 4.2.1.12). Catalysed by phosphogluconate dehydratase: HPPN135_05615.
(4) 2-Dehydro-3-deoxy-6-phospho-D-gluconate <=> D-Glyceraldehyde 3-phosphate + Pyruvate (R05605, EC 4.1.2.14). Catalysed by 2-dehydro-3-deoxyphosphogluconate aldolase / (4S)-4-hydroxy-2-oxoglutarate aldolase: HPPN135_05610.

## Reaction sequence 3
(1) Acetyl-CoA <=> Acetyl phosphate. Acetyl-CoA + Orthophosphate <=> CoA + Acetyl phosphate (R00230, EC 2.3.1.8). Catalysed by phosphate acetyltransferase: HPPN135_04470.
(2) Acetyl phosphate <=> Acetate. ATP + Acetate <=> ADP + Acetyl phosphate (R00315, EC 2.7.2.1). Catalysed by acetate kinase: HPPN135_04465.

## Reaction sequence 4 (genes listed for only part of it)
(1) CO2 + D-Ribulose 1,5-bisphosphate <=> 3-Phospho-D-glycerate. Reaction R00024. No gene is listed for this step.
(2) 3-Phospho-D-glycerate <=> 3-Phospho-D-glyceroyl phosphate. ATP + 3-Phospho-D-glycerate <=> ADP + 3-Phospho-D-glyceroyl phosphate (R01512, EC 2.7.2.3). Catalysed by phosphoglycerate kinase: pgk (HPPN135_06885).
(3) 3-Phospho-D-glyceroyl phosphate <=> D-Glyceraldehyde 3-phosphate. D-Glyceraldehyde 3-phosphate + Orthophosphate + NAD+ <=> 3-Phospho-D-glyceroyl phosphate + NADH + H+ (R01061, EC 1.2.1.12). Catalysed by glyceraldehyde 3-phosphate dehydrogenase (phosphorylating): HPPN135_04550, HPPN135_06890.
(4) D-Glyceraldehyde 3-phosphate <=> Glycerone phosphate (R01015, EC 5.3.1.1). Catalysed by triosephosphate isomerase (TIM): tpiA (HPPN135_00980).
(5) D-Glyceraldehyde 3-phosphate + Glycerone phosphate <=> D-Fructose 1,6-bisphosphate. D-Fructose 1,6-bisphosphate <=> Glycerone phosphate + D-Glyceraldehyde 3-phosphate (R01068, EC 4.1.2.13). Catalysed by fructose-bisphosphate aldolase, class II: HPPN135_00875.
(6) D-Fructose 1,6-bisphosphate <=> D-Fructose 6-phosphate. D-Fructose 1,6-bisphosphate + H2O <=> D-Fructose 6-phosphate + Orthophosphate (R00762, EC 3.1.3.11). Catalysed by fructose-1,6-bisphosphatase I: HPPN135_07830.
(7) D-Fructose 6-phosphate + D-Glyceraldehyde 3-phosphate <=> D-Erythrose 4-phosphate + D-Xylulose 5-phosphate. Reaction R01067 (HPPN135_01845), as in step 1 of reaction sequence 1.
(8) D-Erythrose 4-phosphate + Glycerone phosphate <=> Sedoheptulose 1,7-bisphosphate. Sedoheptulose 1,7-bisphosphate <=> Glycerone phosphate + D-Erythrose 4-phosphate (R01829, EC 4.1.2.13). Catalysed by fructose-bisphosphate aldolase, class II: HPPN135_00875.
(9) From the product of step 7: D-Erythrose 4-phosphate + D-Fructose 6-phosphate <=> Sedoheptulose 7-phosphate + D-Glyceraldehyde 3-phosphate. Reaction R08575 (HPPN135_07570), as in step 2 of reaction sequence 1.
(10) From the product of step 8: Sedoheptulose 1,7-bisphosphate <=> Sedoheptulose 7-phosphate. Reaction R01845. No gene is listed for this step.
(11) Sedoheptulose 7-phosphate + D-Glyceraldehyde 3-phosphate <=> D-Ribose 5-phosphate + D-Xylulose 5-phosphate. Reaction R01641 (HPPN135_01845), as in step 3 of reaction sequence 1.
(12) D-Ribose 5-phosphate <=> D-Ribulose 5-phosphate. Reaction R01056 (HPPN135_02830), as in step 5 of reaction sequence 1.
(13) From the product of step 11: D-Xylulose 5-phosphate <=> D-Ribulose 5-phosphate. Reaction R01529 (HPPN135_07825), as in step 4 of reaction sequence 1.
(14) D-Ribulose 5-phosphate <=> D-Ribulose 1,5-bisphosphate. Reaction R01523. No gene is listed for this step.

## Reaction sequence 5 (genes listed for only part of it)
(1) beta-D-Glucose 6-phosphate <=> D-Glucono-1,5-lactone 6-phosphate. Reaction R02736 (HPPN135_05620), as in step 1 of reaction sequence 2. Alternatively: beta-D-Glucose 6-phosphate + NAD+ <=> D-Glucono-1,5-lactone 6-phosphate + NADH + H+ (R10907, EC 1.1.1.363). Catalysed by glucose-6-phosphate 1-dehydrogenase: HPPN135_05620.
(2) D-Glucono-1,5-lactone 6-phosphate <=> 6-Phospho-D-gluconate. Reaction R02035 (HPPN135_05625), as in step 2 of reaction sequence 2.
(3) 6-Phospho-D-gluconate <=> D-Ribulose 5-phosphate. Reaction R01528 or R10221. No gene is listed for this step.
(4) D-Ribulose 5-phosphate <=> D-Xylulose 5-phosphate. Reaction R01529 (HPPN135_07825), as in step 4 of reaction sequence 1.
(5) From the product of step 3: D-Ribulose 5-phosphate <=> D-Ribose 5-phosphate. Reaction R01056 (HPPN135_02830), as in step 5 of reaction sequence 1.
(6) D-Ribose 5-phosphate + D-Xylulose 5-phosphate <=> Sedoheptulose 7-phosphate + D-Glyceraldehyde 3-phosphate. Reaction R01641 (HPPN135_01845), as in step 3 of reaction sequence 1.
(7) Sedoheptulose 7-phosphate + D-Glyceraldehyde 3-phosphate <=> D-Erythrose 4-phosphate + D-Fructose 6-phosphate. Reaction R08575 (HPPN135_07570), as in step 2 of reaction sequence 1.
(8) D-Erythrose 4-phosphate + D-Xylulose 5-phosphate <=> D-Fructose 6-phosphate + D-Glyceraldehyde 3-phosphate. Reaction R01067 (HPPN135_01845), as in step 1 of reaction sequence 1.
(9) D-Fructose 6-phosphate <=> alpha-D-Glucose 6-phosphate. alpha-D-Glucose 6-phosphate <=> D-Fructose 6-phosphate (R13199, EC 5.3.1.9). Catalysed by glucose-6-phosphate isomerase: pgi (HPPN135_05975).
(10) alpha-D-Glucose 6-phosphate <=> beta-D-Glucose 6-phosphate (R02739, EC 5.3.1.9). Catalysed by glucose-6-phosphate isomerase: pgi.

## Reaction sequence 6 (genes listed for only part of it)
(1) Acetyl-CoA <=> Pyruvate. 2 Reduced ferredoxin + Acetyl-CoA + CO2 + 2 H+ <=> 2 Oxidized ferredoxin + Pyruvate + CoA (R01196, EC 1.2.7.1, 1.2.7.11). Catalysed by pyruvate ferredoxin oxidoreductase alpha subunit: porA (HPPN135_05675); pyruvate ferredoxin oxidoreductase beta subunit: HPPN135_05680; pyruvate ferredoxin oxidoreductase delta subunit: porD (HPPN135_05670); pyruvate ferredoxin oxidoreductase gamma subunit: HPPN135_05665; 2-oxoglutarate/2-oxoacid ferredoxin oxidoreductase subunit alpha: oorA (HPPN135_02910); 2-oxoglutarate/2-oxoacid ferredoxin oxidoreductase subunit beta: oorB (HPPN135_02915). Alternatively: Pyruvate + CoA + Oxidized flavodoxin <=> Acetyl-CoA + CO2 + Reduced flavodoxin (R10866, EC 1.2.8.1). Catalysed by pyruvate synthase (flavodoxin) subunit A: porA; pyruvate synthase (flavodoxin) subunit B: HPPN135_05680; pyruvate synthase (flavodoxin) subunit C: HPPN135_05665; pyruvate synthase (flavodoxin) subunit D: porD.
(2) Pyruvate <=> Phosphoenolpyruvate. ATP + Pyruvate + H2O <=> AMP + Phosphoenolpyruvate + Orthophosphate (R00199, EC 2.7.9.2). Catalysed by pyruvate, water dikinase: HPPN135_00605.
(3) Phosphoenolpyruvate <=> Oxaloacetate. Reaction R00345. No gene is listed for this step.
(4) Oxaloacetate <=> (S)-Malate. Reaction R00342. No gene is listed for this step.
(5) (S)-Malate <=> Fumarate. (S)-Malate <=> Fumarate + H2O (R01082, EC 4.2.1.2). Catalysed by fumarate hydratase, class II: fumC (HPPN135_06795).
(6) Fumarate <=> Succinate. Quinone + Succinate <=> Hydroquinone + Fumarate (R02164, EC 1.3.5.1). Catalysed by succinate dehydrogenase flavoprotein subunit: HPPN135_00970; succinate dehydrogenase iron-sulfur subunit: frdB (HPPN135_00965); succinate dehydrogenase subunit C: HPPN135_00975.
(7) Succinate <=> Succinyl-CoA. Reaction R00405. No gene is listed for this step.
(8) Succinyl-CoA <=> 2-Oxoglutarate. 2 Reduced ferredoxin + Succinyl-CoA + CO2 + 2 H+ <=> 2 Oxidized ferredoxin + 2-Oxoglutarate + CoA (R01197, EC 1.2.7.11, 1.2.7.3). Catalysed by 2-oxoglutarate/2-oxoacid ferredoxin oxidoreductase subunit alpha: oorA; 2-oxoglutarate/2-oxoacid ferredoxin oxidoreductase subunit beta: oorB; 2-oxoglutarate ferredoxin oxidoreductase subunit delta: oorD (HPPN135_02905); 2-oxoglutarate ferredoxin oxidoreductase subunit gamma: oorC (HPPN135_02920).
(9) 2-Oxoglutarate <=> Isocitrate. Isocitrate + NADP+ <=> 2-Oxoglutarate + CO2 + NADPH + H+ (R00267, EC 1.1.1.42). Catalysed by isocitrate dehydrogenase: HPPN135_00130.
(10) Isocitrate <=> cis-Aconitate. Isocitrate <=> cis-Aconitate + H2O (R01900, EC 4.2.1.3). Catalysed by aconitate hydratase 2 / 2-methylisocitrate dehydratase: HPPN135_03840.
(11) cis-Aconitate <=> Citrate. Citrate <=> cis-Aconitate + H2O (R01325, EC 4.2.1.3). Catalysed by aconitate hydratase 2 / 2-methylisocitrate dehydratase: HPPN135_03840.
(12) Citrate <=> (3S)-Citryl-CoA. Reaction R01322. No gene is listed for this step.
(13) (3S)-Citryl-CoA <=> Oxaloacetate + Acetyl-CoA. Reaction R00354. No gene is listed for this step.

## Further reactions
* Acetyl-CoA <=> Malonyl-CoA. ATP + Acetyl-CoA + HCO3- <=> ADP + Orthophosphate + Malonyl-CoA (R00742, EC 6.4.1.2). Catalysed by acetyl-CoA carboxylase, biotin carboxylase subunit: HPPN135_05540; acetyl-CoA carboxylase carboxyl transferase subunit alpha: HPPN135_02745; acetyl-CoA carboxylase carboxyl transferase subunit beta: HPPN135_04705; acetyl-CoA carboxylase biotin carboxyl carrier protein: HPPN135_05535.
* Acetoacetyl-CoA <=> Acetyl-CoA. 2 Acetyl-CoA <=> CoA + Acetoacetyl-CoA (R00238, EC 2.3.1.9). Catalysed by acetyl-CoA C-acetyltransferase: HPPN135_03400.
* 2-Hydroxymuconate <=> gamma-Oxalocrotonate (R03966, EC 5.3.2.6). Catalysed by 4-oxalocrotonate tautomerase: HPPN135_04565.
* 2-Hydroxy-5-methyl-cis,cis-muconate <=> 2-Oxo-5-methyl-cis-muconate (R05389, EC 5.3.2.6). Catalysed by 4-oxalocrotonate tautomerase: HPPN135_04565.
* Oxaloacetate + Acetyl-CoA <=> Citrate. Citrate + CoA <=> Acetyl-CoA + H2O + Oxaloacetate (R00351, EC 2.3.3.1). Catalysed by citrate synthase: gltA (HPPN135_00125).
* Isocitrate <=> Oxalosuccinate. Isocitrate + NADP+ <=> Oxalosuccinate + NADPH + H+ (R01899, EC 1.1.1.42). Catalysed by isocitrate dehydrogenase: HPPN135_00130.
* Oxalosuccinate <=> 2-Oxoglutarate. Oxalosuccinate <=> 2-Oxoglutarate + CO2 (R00268, EC 1.1.1.42). Catalysed by isocitrate dehydrogenase: HPPN135_00130.
* 2-Oxoglutarate <=> L-Glutamate. L-Glutamate + NADP+ + H2O <=> 2-Oxoglutarate + Ammonia + NADPH + H+ (R00248, EC 1.4.1.4). Catalysed by glutamate dehydrogenase (NADP+): HPPN135_05485.
* Glycine <=> L-Serine. 5,10-Methylenetetrahydrofolate + Glycine + H2O <=> Tetrahydrofolate + L-Serine (R00945, EC 2.1.2.1). Catalysed by glycine hydroxymethyltransferase: HPPN135_00920.
* 2-Phospho-D-glycerate <=> Phosphoenolpyruvate. 2-Phospho-D-glycerate <=> Phosphoenolpyruvate + H2O (R00658, EC 4.2.1.11). Catalysed by enolase 1/2/3: eno (HPPN135_00775).
* Acetate <=> Acetyl-CoA. ATP + Acetate + CoA <=> AMP + Diphosphate + Acetyl-CoA (R00235, EC 6.2.1.1). Catalysed by acetyl-CoA synthetase: HPPN135_02055.
* 10-Formyltetrahydrofolate <=> 5,10-Methenyltetrahydrofolate. 5,10-Methenyltetrahydrofolate + H2O <=> 10-Formyltetrahydrofolate + H+ (R01655, EC 3.5.4.9). Catalysed by methylenetetrahydrofolate dehydrogenase (NADP+) / methenyltetrahydrofolate cyclohydrolase: HPPN135_02845.
* 5,10-Methenyltetrahydrofolate <=> 5,10-Methylenetetrahydrofolate. 5,10-Methylenetetrahydrofolate + NADP+ <=> 5,10-Methenyltetrahydrofolate + NADPH (R01220, EC 1.5.1.5). Catalysed by methylenetetrahydrofolate dehydrogenase (NADP+) / methenyltetrahydrofolate cyclohydrolase: HPPN135_02845.
* L-Aspartate <=> 4-Phospho-L-aspartate. ATP + L-Aspartate <=> ADP + 4-Phospho-L-aspartate (R00480, EC 2.7.2.4). Catalysed by aspartate kinase: HPPN135_06300.
* 4-Phospho-L-aspartate <=> L-Aspartate 4-semialdehyde. L-Aspartate 4-semialdehyde + Orthophosphate + NADP+ <=> 4-Phospho-L-aspartate + NADPH + H+ (R02291, EC 1.2.1.11). Catalysed by aspartate-semialdehyde dehydrogenase: HPPN135_06100.
* (Z)-But-2-ene-1,2,3-tricarboxylate <=> (2S,3R)-3-Hydroxybutane-1,2,3-tricarboxylate. (2S,3R)-3-Hydroxybutane-1,2,3-tricarboxylate <=> (Z)-But-2-ene-1,2,3-tricarboxylate + H2O (R04425, EC 4.2.1.99). Catalysed by aconitate hydratase 2 / 2-methylisocitrate dehydratase: HPPN135_03840.
* (S)-Malate <=> Oxaloacetate. (S)-Malate + Quinone <=> Oxaloacetate + Hydroquinone (R00361, EC 1.1.5.4). Catalysed by malate dehydrogenase (quinone): HPPN135_00435.
* Glycolate <=> Glyoxylate. Glycolate + Oxygen <=> Glyoxylate + Hydrogen peroxide (R00475, EC 1.1.3.15). Catalysed by glycolate dehydrogenase FAD-linked subunit: HPPN135_02490.
* Glycolate <=> Glyoxylate. Glycolate + Acceptor <=> Glyoxylate + Reduced acceptor (R00476, EC 1.1.99.14). Catalysed by glycolate dehydrogenase FAD-linked subunit: HPPN135_02490.
* L-Glutamate <=> L-Glutamyl-tRNA(Glu). tRNA(Glu) + L-Glutamate + ATP <=> L-Glutamyl-tRNA(Glu) + Diphosphate + AMP (R05578, EC 6.1.1.17). Catalysed by glutamyl-tRNA synthetase: gltX (HPPN135_02330).
* L-Glutamyl-tRNA(Glu) <=> (S)-4-Amino-5-oxopentanoate. L-Glutamyl-tRNA(Glu) + NADPH + H+ <=> (S)-4-Amino-5-oxopentanoate + tRNA(Glu) + NADP+ (R04109, EC 1.2.1.70). Catalysed by glutamyl-tRNA reductase: hemA (HPPN135_01235).
* (S)-4-Amino-5-oxopentanoate <=> 5-Aminolevulinate. 5-Aminolevulinate <=> (S)-4-Amino-5-oxopentanoate (R02272, EC 5.4.3.8). Catalysed by glutamate-1-semialdehyde 2,1-aminomutase: HPPN135_01575.
* 5-Aminolevulinate <=> Porphobilinogen. 2 5-Aminolevulinate <=> Porphobilinogen + 2 H2O (R00036, EC 4.2.1.24). Catalysed by porphobilinogen synthase: HPPN135_00815.
* Porphobilinogen <=> Hydroxymethylbilane. 4 Porphobilinogen + H2O <=> Hydroxymethylbilane + 4 Ammonia (R00084, EC 2.5.1.61). Catalysed by hydroxymethylbilane synthase: hemC (HPPN135_01225).
* Hydroxymethylbilane <=> Uroporphyrinogen III. Hydroxymethylbilane <=> Uroporphyrinogen III + H2O (R03165, EC 4.2.1.75). Catalysed by uroporphyrinogen-III synthase: hemD (HPPN135_06270).
* 3-Phospho-D-glycerate <=> 3-Phosphonooxypyruvate. 3-Phospho-D-glycerate + NAD+ <=> 3-Phosphonooxypyruvate + NADH + H+ (R01513, EC 1.1.1.95). Catalysed by D-3-phosphoglycerate dehydrogenase / 2-oxoglutarate reductase: HPPN135_05360.
* D-Ribose 5-phosphate <=> 5-Phospho-alpha-D-ribose 1-diphosphate. ATP + D-Ribose 5-phosphate <=> AMP + 5-Phospho-alpha-D-ribose 1-diphosphate (R01049, EC 2.7.6.1). Catalysed by ribose-phosphate pyrophosphokinase: HPPN135_03655.
* L-Serine <=> O-Acetyl-L-serine. L-Serine + Acetyl-CoA <=> O-Acetyl-L-serine + CoA (R00586, EC 2.3.1.30). Catalysed by serine O-acetyltransferase: HPPN135_06210.
* Hydrogen sulfide + O-Acetyl-L-serine <=> Acetate + L-Cysteine. O-Acetyl-L-serine + Hydrogen sulfide <=> L-Cysteine + Acetate (R00897, EC 2.5.1.47). Catalysed by cysteine synthase: HPPN135_00545.
* L-Serine <=> 5,10-Methylenetetrahydromethanopterin. L-Serine + 5,6,7,8-Tetrahydromethanopterin <=> 5,10-Methylenetetrahydromethanopterin + Glycine + H2O (R09099, EC 2.1.2.1). Catalysed by glycine hydroxymethyltransferase: HPPN135_00920.
* 2-Phospho-D-glycerate <=> 3-Phospho-D-glycerate (R01518, EC 5.4.2.12). Catalysed by 2,3-bisphosphoglycerate-independent phosphoglycerate mutase: HPPN135_04825.
* alpha-D-Glucose 6-phosphate <=> beta-D-Fructose 6-phosphate (R02740, EC 5.3.1.9). Catalysed by glucose-6-phosphate isomerase: pgi.
* 4-Hydroxybenzoate <=> Phenol. 4-Hydroxybenzoate <=> Phenol + CO2 (R01238, EC 4.1.1.61). Catalysed by flavin prenyltransferase: HPPN135_07470.
* L-Aspartate 4-semialdehyde <=> (2S,4S)-4-Hydroxy-2,3,4,5-tetrahydrodipicolinate. L-Aspartate 4-semialdehyde + Pyruvate <=> (2S,4S)-4-Hydroxy-2,3,4,5-tetrahydrodipicolinate + H2O (R10147, EC 4.3.3.7). Catalysed by 4-hydroxy-tetrahydrodipicolinate synthase: HPPN135_02220.
* Urea <=> HCO3- + Ammonia. Urea + 2 H2O <=> HCO3- + 2 Ammonia (R13420, EC 3.5.1.5). Catalysed by urease subunit alpha: ureB (HPPN135_00365), ureB (HPPN135_05410); urease subunit gamma/beta: HPPN135_00370, HPPN135_05405.
* Ammonia <=> L-Glutamine. ATP + L-Glutamate + Ammonia <=> ADP + Orthophosphate + L-Glutamine (R00253, EC 6.3.1.2). Catalysed by glutamine synthetase: HPPN135_02505.
* Acrylic acid <=> Acrylamide. Acrylic acid + Ammonia <=> Acrylamide + H2O (R05551, EC 3.5.1.4). Catalysed by amidase: amiE (HPPN135_01515).
* D-Glucose 1-phosphate <=> UDP-glucose. UTP + D-Glucose 1-phosphate <=> Diphosphate + UDP-glucose (R00289, EC 2.7.7.9). Catalysed by UTP--glucose-1-phosphate uridylyltransferase: HPPN135_03190.
* O-Phospho-L-serine <=> L-Serine. O-Phospho-L-serine + H2O <=> L-Serine + Orthophosphate (R00582, EC 3.1.3.3). Catalysed by phosphoserine phosphatase: HPPN135_03220.
* Ethanol <=> Acetaldehyde. Ethanol + NADP+ <=> Acetaldehyde + NADPH + H+ (R00746, EC 1.1.1.2). Catalysed by alcohol dehydrogenase (NADP+): HPPN135_05635.
* D-Fructose 1-phosphate <=> Glycerone phosphate. D-Fructose 1-phosphate <=> Glycerone phosphate + D-Glyceraldehyde (R02568, EC 4.1.2.13). Catalysed by fructose-bisphosphate aldolase, class II: HPPN135_00875.
* beta-D-Glucose <=> beta-D-Glucose 6-phosphate. ATP + beta-D-Glucose <=> ADP + beta-D-Glucose 6-phosphate (R01600, EC 2.7.1.2). Catalysed by glucokinase: glk (HPPN135_05630).
* alpha-D-Glucose <=> alpha-D-Glucose 6-phosphate. ATP + alpha-D-Glucose <=> ADP + alpha-D-Glucose 6-phosphate (R01786, EC 2.7.1.2). Catalysed by glucokinase: glk.
* D-Glucose 1-phosphate <=> alpha-D-Glucose 6-phosphate (R00959, EC 5.4.2.2). Catalysed by phosphomannomutase / phosphoglucomutase: HPPN135_06550.
* L-Homoserine <=> O-Phospho-L-homoserine. ATP + L-Homoserine <=> ADP + O-Phospho-L-homoserine (R01771, EC 2.7.1.39). Catalysed by homoserine kinase: HPPN135_02030.
* O-Phospho-L-homoserine <=> L-Threonine. O-Phospho-L-homoserine + H2O <=> L-Threonine + Orthophosphate (R01466, EC 4.2.3.1). Catalysed by threonine synthase: HPPN135_00500.
* L-Homoserine <=> L-Aspartate 4-semialdehyde. L-Homoserine + NAD+ <=> L-Aspartate 4-semialdehyde + NADH + H+ (R01773, EC 1.1.1.3). Catalysed by homoserine dehydrogenase: HPPN135_04045.
* L-Homoserine <=> L-Aspartate 4-semialdehyde. L-Homoserine + NADP+ <=> L-Aspartate 4-semialdehyde + NADPH + H+ (R01775, EC 1.1.1.3). Catalysed by homoserine dehydrogenase: HPPN135_04045.
* Trimethylamine N-oxide <=> Trimethylamine. Trimethylamine + 2 Ferricytochrome c + H2O <=> Trimethylamine N-oxide + 2 Ferrocytochrome c + 2 H+ (R02560, EC 1.7.2.3). Catalysed by trimethylamine-N-oxide reductase (cytochrome c): HPPN135_05310.
* N-Succinyl-LL-2,6-diaminoheptanedioate <=> LL-2,6-Diaminoheptanedioate. N-Succinyl-LL-2,6-diaminoheptanedioate + H2O <=> Succinate + LL-2,6-Diaminoheptanedioate (R02734, EC 3.5.1.18). Catalysed by succinyl-diaminopimelate desuccinylase: HPPN135_01085.
* LL-2,6-Diaminoheptanedioate <=> meso-2,6-Diaminoheptanedioate (R02735, EC 5.1.1.7). Catalysed by diaminopimelate epimerase: dapF (HPPN135_02790).
* meso-2,6-Diaminoheptanedioate <=> L-Lysine. meso-2,6-Diaminoheptanedioate <=> L-Lysine + CO2 (R00451, EC 4.1.1.20). Catalysed by diaminopimelate decarboxylase: HPPN135_01495.
* L-Fuculose 1-phosphate <=> (S)-Lactaldehyde + Glycerone phosphate. L-Fuculose 1-phosphate <=> Glycerone phosphate + (S)-Lactaldehyde (R02262, EC 4.1.2.17). Catalysed by L-fuculose-phosphate aldolase: HPPN135_00570.
* D-Allose 6-phosphate <=> D-Allulose 6-phosphate (R09030, EC 5.3.1.6). Catalysed by ribose 5-phosphate isomerase B: HPPN135_02830.
* 2,3,4,5-Tetrahydrodipicolinate <=> (2S,4S)-4-Hydroxy-2,3,4,5-tetrahydrodipicolinate. 2,3,4,5-Tetrahydrodipicolinate + NAD+ + H2O <=> (2S,4S)-4-Hydroxy-2,3,4,5-tetrahydrodipicolinate + NADH + H+ (R04198, EC 1.17.1.8). Catalysed by 4-hydroxy-tetrahydrodipicolinate reductase: HPPN135_02495.
* 2,3,4,5-Tetrahydrodipicolinate <=> (2S,4S)-4-Hydroxy-2,3,4,5-tetrahydrodipicolinate. 2,3,4,5-Tetrahydrodipicolinate + NADP+ + H2O <=> (2S,4S)-4-Hydroxy-2,3,4,5-tetrahydrodipicolinate + NADPH + H+ (R04199, EC 1.17.1.8). Catalysed by 4-hydroxy-tetrahydrodipicolinate reductase: HPPN135_02495.
* 2,3,4,5-Tetrahydrodipicolinate <=> N-Succinyl-2-L-amino-6-oxoheptanedioate. Succinyl-CoA + 2,3,4,5-Tetrahydrodipicolinate + H2O <=> CoA + N-Succinyl-2-L-amino-6-oxoheptanedioate (R04365, EC 2.3.1.117). Catalysed by 2,3,4,5-tetrahydropyridine-2,6-dicarboxylate N-succinyltransferase: HPPN135_03100.
* 2-Phenylacetamide <=> Phenylacetic acid. 2-Phenylacetamide + H2O <=> Phenylacetic acid + Ammonia (R02540, EC 3.5.1.4). Catalysed by amidase: amiE.
* Benzamide <=> Benzoate. Benzamide + H2O <=> Benzoate + Ammonia (R05590, EC 3.5.1.4). Catalysed by amidase: amiE.
* 2,4-Diamino-6-nitrotoluene <=> 2,4-Diamino-6-hydroxylaminotoluene (R08034, EC 1.2.7.1). Catalysed by pyruvate ferredoxin oxidoreductase alpha subunit: porA; pyruvate ferredoxin oxidoreductase beta subunit: HPPN135_05680; pyruvate ferredoxin oxidoreductase delta subunit: porD; pyruvate ferredoxin oxidoreductase gamma subunit: HPPN135_05665.

The pathway described above: Microbial metabolism in diverse environments - Helicobacter pylori Puno135
KEGG pathway heu01120
Class: Pathway map

## Modules complete in this genome
* Pentose phosphate pathway, non-oxidative phase, fructose-6P => ribose-5P (M00007)
* Entner-Doudoroff pathway, glucose-6P => glyceraldehyde-3P + pyruvate (M00008)
* Phosphate acetyltransferase-acetate kinase pathway, acetyl-CoA => acetate (M00579)
